De Novo Triacylglycerol Biosynthesis TG(22:0/18:1(11Z)/18:1(9Z)) (SMP0019681, PW020556)

Organism: Homo sapiens
Category: Metabolic

Summary
A triglyceride (TG, triacylglycerol, TAG, or triacylglyceride) is an ester derived from glycerol and three fatty acids. Triglycerides are the main constituents of body fat in humans and other animals, as well as vegetable fat. They are also present in the blood to enable the bidirectional transference of adipose fat and blood glucose from the liver, and are a major component of human skin oils. (Wikipedia) De novo biosynthesis of triglycerides is also known as the phosphatidic acid pathway, and it is mainly associated with the liver and adipose tissue. All membrane-localized enzymes are coloured dark green in the image. First, dihydroxyacetone phosphate (or glycerone phosphate) from glycolysis is used by the cytosolic enzyme glycerol-3-phosphate dehydrogenase [NAD(+)] to synthesize sn-glycerol 3-phosphate. Second, the mitochondrial outer membrane enzyme glycerol-3-phosphate acyltransferase esterifies an acyl-group to the sn-1 position of sn-glycerol 3-phosphate to form 1-acyl-sn-glycerol 3-phosphate (lysophosphatidic acid or LPA). The next three steps are localized to the endoplasmic reticulum membrane. The enzyme 1-acyl-sn-glycerol-3-phosphate acyltransferase converts LPA into phosphatidic acid (1,2-diacyl-sn-glycerol 3-phosphate) by esterifying an acyl-group to the sn-2 position of the glycerol backbone. Next, magnesium-dependent phosphatidate phosphatase catalyzes the conversion of phosphatidic acid into diacylglycerol. Last, the enzyme diacylglycerol O-acyltransferase synthesizes triacylglycerol from diacylglycerol and a fatty acyl-CoA.

Proteins
Glycerol-3-phosphate acyltransferase 1, mitochondrial (GPAM, Q9HCL2); Glycerol-3-phosphate dehydrogenase [NAD(+)], cytoplasmic (GPD1, P21695); 1-acyl-sn-glycerol-3-phosphate acyltransferase alpha (AGPAT1, Q99943); Diacylglycerol O-acyltransferase 1 (DGAT1, O75907); Phosphatidate phosphatase LPIN1 (LPIN1, Q14693)

Metabolites
Coenzyme A; DG(22:0/18:1(11Z)/0:0); Dihydroxyacetone phosphate; Docosanoyl-CoA; Glycerol 3-phosphate; Hydrogen Ion; LPA(22:0/0:0); NAD; NADH; Oleoyl-CoA; PA(22:0/18:1(11Z)); Phosphate; TG(22:0/18:1(11Z)/18:1(9Z)); Water; cis-Vaccenoyl-CoA

Steps
1. NADH + Dihydroxyacetone phosphate + Hydrogen Ion => NAD + Glycerol 3-phosphate; enzyme: Glycerol-3-phosphate dehydrogenase [NAD(+)], cytoplasmic (GPD1)
2. Docosanoyl-CoA + Glycerol 3-phosphate => Coenzyme A + LPA(22:0/0:0); enzyme: Glycerol-3-phosphate acyltransferase 1, mitochondrial (GPAM)
3. LPA(22:0/0:0) + cis-Vaccenoyl-CoA => Coenzyme A + PA(22:0/18:1(11Z)); enzyme: 1-acyl-sn-glycerol-3-phosphate acyltransferase alpha (AGPAT1)
4. Water + PA(22:0/18:1(11Z)) => DG(22:0/18:1(11Z)/0:0) + Phosphate; enzyme: Phosphatidate phosphatase LPIN1 (LPIN1)
5. Oleoyl-CoA + DG(22:0/18:1(11Z)/0:0) => Coenzyme A + TG(22:0/18:1(11Z)/18:1(9Z)); enzyme: Diacylglycerol O-acyltransferase 1 (DGAT1)

Linked pathways
Glycolysis via Dihydroxyacetone phosphate

References
PMID 18238778, PMID 21873652, PMID 16214399, PMID 8944226, PMID 24549054, PMID 7772607, PMID 14702039, PMID 17974005